Glycerolipid metabolism in Ruminococcus sp. CAG:177 (metagenomic species pangenome msp_0105)
Subsystem of Gut microbiome atlas model msp_0105, a genome-scale metabolic model of Ruminococcus sp. CAG:177 (metagenomic species pangenome msp_0105). It holds 12 reactions.
The model file names no subsystems; reactions are grouped by the subsystem or pathway that their identifiers have in BiGG, VMH, KEGG or MetaCyc, so a group may be only a fragment of its pathway.

- NADH + H+ + Glycerone → NAD + Glycerol in the cytosol. Glycerol:NAD+ oxidoreductase (EC 1.1.1.6), no gene assigned.
- ATP + Glycerol → ADP + Glycerol-3-phosphate in the cytosol. ATP:glycerol 3-phosphotransferase (EC 2.7.1.30), no gene assigned.
- Glycerol-3-phosphate + Acyl-CoA → CoA + 1-Acyl-sn-glycerol 3-phosphate in the cytosol. acyl-CoA:sn-glycerol-3-phosphate 1-O-acyltransferase (EC 2.3.1.15), no gene assigned.
- 1-Acyl-sn-glycerol 3-phosphate + Acyl-CoA → CoA + 1,2-diacyl-sn-glycerol 3-phosphate in the cytosol. 1-acylglycerol-3-phosphate O-acyltransferase (EC 2.3.1.51), no gene assigned.
- NADH + H+ + D-Glyceraldehyde → NAD + Glycerol in the cytosol. Glycerol:NAD+ oxidoreductase (EC 1.1.1.1, 1.1.1.2, 1.1.1.21, 1.1.1.72), no gene assigned.
- NADPH + H+ + D-Glyceraldehyde → NADP + Glycerol in the cytosol. Glycerol:NADP+ oxidoreductase (EC 1.1.1.1, 1.1.1.2, 1.1.1.21, 1.1.1.72), no gene assigned.
- H2O + NAD + D-Glyceraldehyde → NADH + 2 H+ + Glycerate in the cytosol. D-Glyceraldehyde:NAD+ oxidoreductase (EC 1.2.1.3), no gene assigned.
- Phosphatidylglycerol + Diglucosyl-diacylglycerol ⇌ 1,2-Diacyl-sn-glycerol + Glycerophosphoglycoglycerolipid in the cytosol. Phosphatidylglycerol:membrane-derived-oligosaccharide-D-glucose (EC 2.7.8.20), no gene assigned.
- ATP + 1,2-Diacyl-sn-glycerol → ADP + 1,2-diacyl-sn-glycerol 3-phosphate in the cytosol. ATP:1,2-diacylglycerol 3-phosphotransferase (EC 2.7.1.107), no gene assigned.
- H2O + 1,2-Diacyl-sn-glycerol → Carboxylic acid + H+ + Glyceride in the cytosol. 1,2-Diacyl-sn-glycerol acylhydrolase (EC 3.1.1.3, 3.1.1.79), no gene assigned.
- H2O + Glyceride → Carboxylic acid + H+ + Glycerol in the cytosol. Glycerol-ester acylhydrolase (EC 3.1.1.23, 3.1.1.79), no gene assigned.
- H2O + DGDG → Galactose + MGDG in the cytosol. Digalactosyl-diacylglycerol galactohydrolase (EC 3.2.1.22), no gene assigned.